Microcystis_aeruginosa_PCC_7005_net_KBase_model (jackmeersman/ComputationalBiologyResearch): Citrate cycle (TCA cycle)
Organism: Microcystis aeruginosa PCC 7005
9 reactions and 11 genes.
The model file names no subsystems; reactions are grouped by the subsystem or pathway that their identifiers have in BiGG, VMH, KEGG or MetaCyc, so a group may be only a fragment of its pathway.

- NAD + L-Malate <=> NADH + Oxaloacetate + H+ in the cytosol_0. (S)-malate:NAD+ oxidoreductase (EC 1.1.1.299, 1.1.1.37), encoded by ((kb|g.215702.CDS.3830)) or ((kb|g.215702.CDS.3830)).
- H2O + Acetyl-CoA + Oxaloacetate => CoA + H+ + Citrate in the cytosol_0. acetyl CoA oxaloacetate C acetyltransferase thioester hydrolysing (EC 2.3.3.1, 2.3.3.16, 2.3.3.3), encoded by ((kb|g.215702.CDS.4381)) or ((kb|g.215702.CDS.4537 or kb|g.215702.CDS.1354)).
- Citrate <=> H2O + cis-Aconitate in the cytosol_0. citrate hydro lyase cis aconitate forming (EC 4.2.1.3, 4.2.1.4), encoded by kb|g.215702.CDS.2842 or kb|g.215702.CDS.1540.
- Isocitrate <=> H2O + cis-Aconitate in the cytosol_0. isocitrate hydro lyase cis aconitate forming (EC 4.2.1.3), encoded by kb|g.215702.CDS.1540 or kb|g.215702.CDS.2842.
- ATP + CoA + Succinate <=> ADP + Phosphate + Succinyl-CoA in the cytosol_0. Succinate:CoA ligase (ADP-forming) (EC 6.2.1.5), encoded by (kb|g.215702.CDS.4098) and (kb|g.215702.CDS.4719).
- NAD + Isocitrate => NADH + CO2 + 2-Oxoglutarate in the cytosol_0. Isocitrate:NAD+ oxidoreductase (decarboxylating) (EC 1.1.1.286, 1.1.1.41), encoded by kb|g.215702.CDS.2278.
- L-Malate <=> H2O + Fumarate in the cytosol_0. S malate hydro lyase fumarate forming (EC 4.2.1.2), encoded by kb|g.215702.CDS.1213.
- NADP + Isocitrate <=> NADPH + H+ + Oxalosuccinate in the cytosol_0. Isocitrate:NADP+ oxidoreductase (decarboxylating) (EC 1.1.1.42), encoded by kb|g.215702.CDS.2831.
- H+ + Oxalosuccinate => CO2 + 2-Oxoglutarate in the cytosol_0. oxalosuccinate carboxy lyase 2 oxoglutarate forming (EC 1.1.1.42, 4.1.1.-), encoded by kb|g.215702.CDS.2831.